Pathway: Pentose and glucuronate interconversions - Vibrio sp. dhg
KEGG pathway vid00040
Organism: Vibrio sp. dhg (Prokaryotes > Bacteria > other Gammaproteobacteria > Vibrio)
The steps and any description are KEGG's general ones. This genome's genes are matched to them by orthology.
Only part of this genome's gene assignments is listed here.
Class: Metabolism > Carbohydrate metabolism

## Reactions
  UDP-glucose <=> UDP-glucuronate. UDP-glucose + H2O + 2 NAD+ <=> UDP-glucuronate + 2 NADH + 2 H+ (R00286, EC 1.1.1.22). Catalysed by UDPglucose 6-dehydrogenase: DBX26_01045.
  D-Xylulose <=> D-Xylulose 5-phosphate. ATP + D-Xylulose <=> ADP + D-Xylulose 5-phosphate (R01639, EC 2.7.1.17). Catalysed by xylulokinase: xylB (DBX26_24065).
  D-Glucose 1-phosphate => UDP-glucose. UTP + D-Glucose 1-phosphate <=> Diphosphate + UDP-glucose (R00289, EC 2.7.7.9). Catalysed by UTP--glucose-1-phosphate uridylyltransferase: galU (DBX26_00985), galU (DBX26_01050), galU (DBX26_13480).
  L-Xylulose <=> L-Xylulose 1-phosphate. ATP + L-Xylulose <=> ADP + L-Xylulose 1-phosphate (R01902, EC 2.7.1.5). Catalysed by rhamnulokinase: rhaB (DBX26_03025).
  L-Xylulose 1-phosphate <=> Glycerone phosphate + Glycolaldehyde (R01785, EC 4.1.2.19). Catalysed by rhamnulose-1-phosphate aldolase: DBX26_03015.
  4-Deoxy-L-threo-hex-4-enopyranuronate <=> 5-Dehydro-4-deoxy-D-glucuronate (R13196, EC 4.2.99.25). Catalysed by unsaturated pyranuronate lyase: DBX26_18715.
  2-Dehydro-3-deoxy-D-gluconate <=> (4S)-4,6-Dihydroxy-2,5-dioxohexanoate. 2-Dehydro-3-deoxy-D-gluconate + NAD+ <=> (4S)-4,6-Dihydroxy-2,5-dioxohexanoate + NADH + H+ (R01542, EC 1.1.1.127). Catalysed by 2-dehydro-3-deoxy-D-gluconate 5-dehydrogenase: kduD (DBX26_20820).
  D-Ribulose 5-phosphate <=> D-Xylulose 5-phosphate (R01529, EC 5.1.3.1). Catalysed by ribulose-phosphate 3-epimerase: DBX26_13670.
  D-Arabinose <=> D-Ribulose (R01577, EC 5.3.1.3). Catalysed by L-fucose/D-arabinose isomerase: fucI (DBX26_24225).
  D-Ribulose <=> D-Ribulose 5-phosphate. ATP + D-Ribulose <=> ADP + D-Ribulose 5-phosphate (R01526, EC 2.7.1.16). Catalysed by L-ribulokinase: DBX26_21335.
  D-Ribulose => D-Ribulose 1-phosphate. ATP + D-Ribulose <=> ADP + D-Ribulose 1-phosphate (R12695, EC 2.7.1.51). Catalysed by L-fuculokinase: fucK (DBX26_24230).
  D-Ribulose 1-phosphate <=> Glycerone phosphate + Glycolaldehyde (R12696, EC 4.1.2.17). Catalysed by L-fuculose-phosphate aldolase: fucA (DBX26_24235).
  L-Arabinose <=> L-Ribulose (R01761, EC 5.3.1.4). Catalysed by L-arabinose isomerase: DBX26_21325.
  L-Ribulose <=> L-Ribulose 5-phosphate. ATP + L-Ribulose <=> ADP + L-Ribulose 5-phosphate (R02439, EC 2.7.1.16). Catalysed by L-ribulokinase: DBX26_21335.
  L-Ribulose 5-phosphate <=> D-Xylulose 5-phosphate (R05850, EC 5.1.3.4). Catalysed by L-ribulose-5-phosphate 4-epimerase: araD (DBX26_21330).
  Ribitol <=> D-Ribulose. Ribitol + NAD+ <=> D-Ribulose + NADH + H+ (R01895, EC 1.1.1.56). Catalysed by ribitol 2-dehydrogenase: DBX26_22905.
  D-Arabitol <=> D-Xylulose. D-Arabitol + NAD+ <=> D-Xylulose + NADH + H+ (R05604, EC 1.1.1.11). Catalysed by D-arabinitol 4-dehydrogenase: DBX26_24060.
